Mycobacterium tuberculosis H37Rv SEED model (ModelSEED/ProjectNotebooks): Fructose and mannose metabolism
Organism: Mycobacterium tuberculosis H37Rv
6 reactions and 8 genes.
The model file names no subsystems; reactions are grouped by the subsystem or pathway that their identifiers have in BiGG, VMH, KEGG or MetaCyc, so a group may be only a fragment of its pathway.

1. D-Mannose 6-phosphate 1,6-phosphomutase (rxn01329), EC 5.4.2.8
   D-mannose-6-phosphate <=> D-Mannose1-phosphate  (cytosol)
   Genes: (peg.3260) or (peg.3444) or (peg.3311)

2. GDP:D-mannose-1-phosphate guanylyltransferase (rxn00640), EC 2.7.7.22
   GDP + D-Mannose1-phosphate => Phosphate + H+ + GDP-mannose  (cytosol)
   Genes: peg.3267

3. GDPmannose 4,6-hydro-lyase (rxn00642), EC 4.2.1.47
   GDP-mannose => H2O + GDP-4-dehydro-D-rhamnose  (cytosol)
   Genes: (peg.112) or (peg.1513)

4. GDP-L-fucose:NADP+ 4-oxidoreductase (3,5-epimerizing) (rxn03962), EC 1.1.1.271
   NADPH + H+ + GDP-4-dehydro-D-rhamnose => NADP + GDP-L-fucose  (cytosol)
   Genes: peg.1514

5. GTP:alpha-D-mannose-1-phosphate guanylyltransferase (rxn00641), EC 2.7.7.13
   GTP + D-Mannose1-phosphate => PPi + GDP-mannose  (cytosol)
   Genes: peg.3267

6. L-Fuculose-1-phosphate lactaldehyde-lyase (rxn01620), EC 4.1.2.17
   L-Fuculose1-phosphate <=> Glycerone-phosphate + L-Lactaldehyde  (cytosol)
   Genes: peg.727

Genes: peg.3267, peg.1514, peg.112, peg.1513, peg.3260, peg.3444, peg.3311, peg.727